One subsystem of Path2Models BMID000000141149, a genome-scale metabolic model of Streptococcus pyogenes serotype M3 (strain ATCC BAA-595 / MGAS315): 14 reactions and 10 genes.
The model assigns no subsystems; reactions are grouped by the KEGG pathway of their KEGG reaction, so a group may be only a fragment of its pathway. Arrows are two-way because the pipeline did not curate directions.

1. acetyl-CoA:acetoacetyl-CoA C-acetyltransferase (thioester-hydrolysing, carboxymethyl-forming), EC 2.3.3.10, 4.1.3.5
   H(+) + CoA + (3S)-3-hydroxy-3-methylglutaryl-CoA(5-) ⇌ acetoacetyl-CoA(4-) + H2O + acetyl-CoA(4-)  (intracellular)
   Genes: SpyM3_0600

2. Acetyl-CoA:acetyl-CoA C-acetyltransferase, EC 2.3.1.16, 2.3.1.9
   CoA + acetoacetyl-CoA(4-) ⇌ 2 acetyl-CoA(4-)  (intracellular)
   Genes: SpyM3_0108 or SpyM3_1378

3. L-Isoleucine:oxygen oxidoreductase (deaminating), EC 1.4.3.2
   H2O + L-isoleucine zwitterion + dioxygen ⇌ NH4(+) + hydrogen peroxide + (S)-3-methyl-2-oxovalerate  (intracellular)
   Genes: SpyM3_0626

4. L-Isoleucine:2-oxoglutarate aminotransferase, EC 2.6.1.42, 2.6.1.67
   2-oxoglutarate + L-isoleucine zwitterion ⇌ (S)-3-methyl-2-oxovalerate + L-glutamate  (intracellular)
   Genes: SpyM3_0626 or MetaCyc_GJDL_684_MONOMER

5. R07603, EC 1.2.4.4
   2 H(+) + (S)-3-methyl-2-oxovalerate + Thiamine diphosphate ⇌ CO(2) + 2-Methyl-1-hydroxybutyl-TPP  (intracellular)
   Genes: SpyM3_0664

6. R07604, EC 1.2.4.4
   H(+) + [Dihydrolipoyllysine-residue (2-methylpropanoyl)transferase] S-(2-methylbutanoyl)dihydrolipoyllysine + Thiamine diphosphate ⇌ 2-Methyl-1-hydroxybutyl-TPP + Enzyme N6-(lipoyl)lysine  (intracellular)
   Genes: SpyM3_0664

7. enzyme N6-(dihydrolipoyl)lysine:NAD+ oxidoreductase, EC 1.8.1.4
   H(+) + NADH(2-) + Enzyme N6-(lipoyl)lysine ⇌ dihydrolipoylprotein + NAD(+)  (intracellular)
   Genes: SpyM3_0664 or SpyM3_0661 or SpyM3_0662 or SpyM3_0663

8. (S)-2-methylbutanoyl-CoA:enzyme N6-(dihydrolipoyl)lysine S-(2-methylbutanoyl)transferase, EC 2.3.1.168
   dihydrolipoylprotein + 2-methylbutanoyl-CoA ⇌ CoA + [Dihydrolipoyllysine-residue (2-methylpropanoyl)transferase] S-(2-methylbutanoyl)dihydrolipoyllysine  (intracellular)
   Genes: SpyM3_0664

9. L-leucine:NAD+ oxidoreductase (deaminating), EC 1.4.1.9
   H(+) + NADH(2-) + NH4(+) + 4-methyl-2-oxopentanoate ⇌ L-leucine zwitterion + H2O + NAD(+)  (intracellular)
   Genes: SpyM3_0626

10. L-Leucine:2-oxoglutarate aminotransferase, EC 2.6.1.42, 2.6.1.6, 2.6.1.67
   4-methyl-2-oxopentanoate + L-glutamate ⇌ L-leucine zwitterion + 2-oxoglutarate  (intracellular)
   Genes: SpyM3_0626 or MetaCyc_GJDL_684_MONOMER

11. L-Valine:2-oxoglutarate aminotransferase, EC 2.6.1.42, 2.6.1.6
   3-methyl-2-oxobutanoate + L-glutamate ⇌ L-valine zwitterion + 2-oxoglutarate  (intracellular)
   Genes: SpyM3_0626 or SpyM3_1545 or MetaCyc_GJDL_684_MONOMER

12. L-3-amino-isobutanoate:2-oxoglutarate aminotransferase, EC 2.6.1.22
   2-oxoglutarate + (S)-3-aminoisobutyric acid zwitterion ⇌ L-glutamate + (S)-methylmalonate semialdehyde  (intracellular)

13. 3-Hydroxy-2-methylpropanoate:NAD+ oxidoreductase, EC 1.1.1.31, 1.1.1.35
   3-hydroxy-2-isobutyrate + NAD(+) ⇌ H(+) + NADH(2-) + (S)-methylmalonate semialdehyde  (intracellular)

14. L-Valine:NAD+ oxidoreductase(deaminating), EC 1.4.1.23, 1.4.1.9
   H(+) + NADH(2-) + NH4(+) + 3-methyl-2-oxobutanoate ⇌ L-valine zwitterion + H2O + NAD(+)  (intracellular)
   Genes: SpyM3_0626 or SpyM3_1545

Genes: SpyM3_0664, SpyM3_0661, SpyM3_0662, SpyM3_0663, SpyM3_0108, SpyM3_1378, SpyM3_0600, SpyM3_0626, SpyM3_1545, MetaCyc_GJDL_684_MONOMER

Subsystem: Valine, leucine and isoleucine degradation